A KEGG organism pathway
Organism: Paenibacillus psychroresistens (Prokaryotes > Bacteria > Bacilli > Paenibacillus) (part 3 of 3)
Genes are placed on KEGG's reference pathway by orthology. The organism may not use every step.

## Further reactions
- CDP-diacylglycerol <=> Phosphatidylserine. CDP-diacylglycerol + L-Serine <=> CMP + Phosphatidylserine (R01800, EC 2.7.8.8). Catalysed by CDP-diacylglycerol---serine O-phosphatidyltransferase: pssA (EHS13_00990).
- Phosphatidylserine <=> Phosphatidylethanolamine. Phosphatidylserine <=> Phosphatidylethanolamine + CO2 (R02055, EC 4.1.1.65). Catalysed by phosphatidylserine decarboxylase: psd (EHS13_08410).
- Phosphatidate <=> CDP-diacylglycerol. CTP + Phosphatidate <=> Diphosphate + CDP-diacylglycerol (R01799, EC 2.7.7.41). Catalysed by phosphatidate cytidylyltransferase: EHS13_15940.
- Phosphatidate <=> 1-Acyl-sn-glycerol 3-phosphate. Phosphatidate + CoA <=> 1-Acyl-sn-glycerol 3-phosphate + Acyl-CoA (R02241, EC 2.3.1.51). Catalysed by 1-acyl-sn-glycerol-3-phosphate acyltransferase: EHS13_19445.
- 1,2-Diacyl-sn-glycerol <=> Phosphatidate. ATP + 1,2-Diacyl-sn-glycerol <=> ADP + Phosphatidate (R02240, EC 2.7.1.107). Catalysed by diacylglycerol kinase (ATP): EHS13_12970; diacylglycerol kinase (ATP): EHS13_04135, EHS13_27250.
- ADP <=> ATP. ATP + NDP <=> ADP + Nucleoside triphosphate (R00331, EC 2.7.4.6). Catalysed by nucleoside-diphosphate kinase: EHS13_26885.
- L-Glutamate 5-semialdehyde <=> L-Glutamyl 5-phosphate. L-Glutamate 5-semialdehyde + Orthophosphate + NADP+ <=> L-Glutamyl 5-phosphate + NADPH + H+ (R03313, EC 1.2.1.41). Catalysed by glutamate-5-semialdehyde dehydrogenase: EHS13_19025.
- N-Acetyl-L-glutamate 5-semialdehyde <=> N-Acetyl-L-glutamate 5-phosphate. N-Acetyl-L-glutamate 5-semialdehyde + Orthophosphate + NADP+ <=> N-Acetyl-L-glutamate 5-phosphate + NADPH + H+ (R03443, EC 1.2.1.38). Catalysed by N-acetyl-gamma-glutamyl-phosphate reductase: EHS13_00665.
- S-Adenosylmethioninamine + Putrescine <=> Spermidine. S-Adenosylmethioninamine + Putrescine <=> 5'-Methylthioadenosine + Spermidine (R01920, EC 2.5.1.16). Catalysed by spermidine synthase: EHS13_12270, EHS13_32430.
- sn-Glycerol 3-phosphate <=> Glycerone phosphate. sn-Glycerol 3-phosphate + NAD+ <=> Glycerone phosphate + NADH + H+ (R00842, EC 1.1.1.94). Catalysed by glycerol-3-phosphate dehydrogenase (NAD(P)+): EHS13_19410.
- sn-Glycerol 3-phosphate <=> Glycerone phosphate. sn-Glycerol 3-phosphate + NADP+ <=> Glycerone phosphate + NADPH + H+ (R00844, EC 1.1.1.94). Catalysed by glycerol-3-phosphate dehydrogenase (NAD(P)+): EHS13_19410.
- sn-Glycerol 3-phosphate <=> Glycerone phosphate. sn-Glycerol 3-phosphate + FAD <=> Glycerone phosphate + FADH2 (R00848, EC 1.1.5.3). Catalysed by glycerol-3-phosphate dehydrogenase: EHS13_31130.
- sn-Glycerol 3-phosphate <=> 1-Acyl-sn-glycerol 3-phosphate. Acyl phosphate + sn-Glycerol 3-phosphate <=> 1-Acyl-sn-glycerol 3-phosphate + Orthophosphate (R12241, EC 2.3.1.275). Catalysed by acyl phosphate:glycerol-3-phosphate acyltransferase: plsY (EHS13_19415).
- D-Ribulose 5-phosphate <=> D-Xylulose 5-phosphate (R01529, EC 5.1.3.1). Catalysed by ribulose-phosphate 3-epimerase: EHS13_19620.
- 2-Polyprenyl-6-methoxy-1,4-benzoquinone <=> 2-Polyprenyl-3-methyl-6-methoxy-1,4-benzoquinone. 2-Polyprenyl-6-methoxy-1,4-benzoquinone + S-Adenosyl-L-methionine <=> 2-Polyprenyl-3-methyl-6-methoxy-1,4-benzoquinone + S-Adenosyl-L-homocysteine (R08774). Catalysed by demethylmenaquinone methyltransferase / 2-methoxy-6-polyprenyl-1,4-benzoquinol methylase: EHS13_19295.
- D-Fructose 6-phosphate <=> D-Fructose 1,6-bisphosphate. ATP + D-Fructose 6-phosphate <=> ADP + D-Fructose 1,6-bisphosphate (R00756, EC 2.7.1.11). Catalysed by 6-phosphofructokinase 1: pfkA (EHS13_22475).
- D-Fructose 1,6-bisphosphate <=> Glycerone phosphate + D-Glyceraldehyde 3-phosphate (R01068, EC 4.1.2.13). Catalysed by fructose-bisphosphate aldolase, class I: EHS13_22950; fructose-bisphosphate aldolase, class II: fba (EHS13_26645), EHS13_29665, fba (EHS13_32400); fructose-bisphosphate aldolase, class I: EHS13_06635.
- D-Glyceraldehyde 3-phosphate <=> Glycerone phosphate (R01015, EC 5.3.1.1). Catalysed by triosephosphate isomerase (TIM): EHS13_02055.
- D-Glyceraldehyde 3-phosphate <=> 3-Phospho-D-glyceroyl phosphate. D-Glyceraldehyde 3-phosphate + Orthophosphate + NAD+ <=> 3-Phospho-D-glyceroyl phosphate + NADH + H+ (R01061, EC 1.2.1.12). Catalysed by glyceraldehyde 3-phosphate dehydrogenase (phosphorylating): gap (EHS13_02045), EHS13_11185.
- D-Glyceraldehyde 3-phosphate + D-Fructose 6-phosphate <=> D-Erythrose 4-phosphate + D-Xylulose 5-phosphate. D-Fructose 6-phosphate + D-Glyceraldehyde 3-phosphate <=> D-Erythrose 4-phosphate + D-Xylulose 5-phosphate (R01067, EC 2.2.1.1). Catalysed by transketolase: tkt (EHS13_21470), tkt (EHS13_26760), EHS13_28050, EHS13_28055.
- D-Glyceraldehyde 3-phosphate + Sedoheptulose 7-phosphate <=> D-Xylulose 5-phosphate + D-Ribose 5-phosphate. Sedoheptulose 7-phosphate + D-Glyceraldehyde 3-phosphate <=> D-Ribose 5-phosphate + D-Xylulose 5-phosphate (R01641, EC 2.2.1.1). Catalysed by transketolase: tkt, EHS13_28050, EHS13_28055.
- D-Ribose 5-phosphate <=> 5-Phospho-alpha-D-ribose 1-diphosphate. ATP + D-Ribose 5-phosphate <=> AMP + 5-Phospho-alpha-D-ribose 1-diphosphate (R01049, EC 2.7.6.1). Catalysed by ribose-phosphate pyrophosphokinase: EHS13_01490, EHS13_01980, EHS13_12470.
- D-Ribose 5-phosphate <=> D-Ribulose 5-phosphate (R01056, EC 5.3.1.6). Catalysed by ribose 5-phosphate isomerase A: rpiA (EHS13_31245); ribose 5-phosphate isomerase B: rpiB (EHS13_00250).
- D-Glyceraldehyde 3-phosphate + Sedoheptulose 7-phosphate <=> D-Erythrose 4-phosphate + D-Fructose 6-phosphate. Sedoheptulose 7-phosphate + D-Glyceraldehyde 3-phosphate <=> D-Erythrose 4-phosphate + D-Fructose 6-phosphate (R08575, EC 2.2.1.2). Catalysed by transaldolase: fsa (EHS13_21465), fsa (EHS13_22430).
- D-Fructose 6-phosphate <=> D-Fructose 1,6-bisphosphate. D-Fructose 1,6-bisphosphate + H2O <=> D-Fructose 6-phosphate + Orthophosphate (R00762, EC 3.1.3.11). Catalysed by fructose-1,6-bisphosphatase II: glpX (EHS13_21450), glpX (EHS13_26890).
- L-2-Aminoadipate <=> 2-Oxoadipate. L-2-Aminoadipate + 2-Oxoglutarate <=> 2-Oxoadipate + L-Glutamate (R01939, EC 2.6.1.39). Catalysed by 2-aminoadipate transaminase: EHS13_26135.
- 2-Oxoadipate <=> Glutaryl-CoA. 2-Oxoadipate + CoA + NAD+ <=> Glutaryl-CoA + CO2 + NADH + H+ (R01933, EC 1.2.1.-). Catalysed by dihydrolipoyl dehydrogenase: lpdA; 2-oxoglutarate dehydrogenase E2 component (dihydrolipoamide succinyltransferase): odhB.
- Deacetylcephalosporin C <=> Cephalosporin C. Cephalosporin C + H2O <=> Deacetylcephalosporin C + Acetate (R03062, EC 3.1.1.41). Catalysed by cephalosporin-C deacetylase: EHS13_04960, EHS13_07940, EHS13_11870.
- Indole <=> L-Tryptophan. L-Serine + Indole <=> L-Tryptophan + H2O (R00674, EC 4.2.1.20). Catalysed by tryptophan synthase alpha chain: EHS13_19225; tryptophan synthase beta chain: trpB.
- S-Adenosyl-L-methionine <=> S-Adenosylmethioninamine. S-Adenosyl-L-methionine + H+ <=> S-Adenosylmethioninamine + CO2 (R00178, EC 4.1.1.50). Catalysed by S-adenosylmethionine decarboxylase: speD (EHS13_03120), EHS13_10940.
- Urea <=> Urea-1-carboxylate. ATP + Urea + HCO3- <=> ADP + Orthophosphate + Urea-1-carboxylate (R00774, EC 6.3.4.6). Catalysed by urea/guanidine carboxylase: uca (EHS13_25940).
- L-Arginine <=> Agmatine. L-Arginine <=> Agmatine + CO2 (R00566, EC 4.1.1.19). Catalysed by arginine decarboxylase: EHS13_19950.
- Agmatine <=> N-Carbamoylputrescine. Agmatine + H2O <=> N-Carbamoylputrescine + Ammonia (R01416, EC 3.5.3.12). Catalysed by agmatine deiminase: EHS13_34590.
- Prephenate <=> 3-(4-Hydroxyphenyl)pyruvate. Prephenate + NAD+ <=> 3-(4-Hydroxyphenyl)pyruvate + CO2 + NADH + H+ (R01728, EC 1.3.1.12). Catalysed by prephenate dehydrogenase: EHS13_19215.
- Isocitrate <=> Oxalosuccinate. Isocitrate + NADP+ <=> Oxalosuccinate + NADPH + H+ (R01899, EC 1.1.1.42). Catalysed by isocitrate dehydrogenase: EHS13_24355.
- Oxalosuccinate <=> 2-Oxoglutarate. Oxalosuccinate <=> 2-Oxoglutarate + CO2 (R00268, EC 1.1.1.42). Catalysed by isocitrate dehydrogenase: EHS13_24355.
- (S)-Malate <=> Oxaloacetate. (S)-Malate + Quinone <=> Oxaloacetate + Hydroquinone (R00361, EC 1.1.5.4). Catalysed by malate dehydrogenase (quinone): EHS13_35495.
- (S)-Malate <=> Fumarate. (S)-Malate <=> Fumarate + H2O (R01082, EC 4.2.1.2). Catalysed by fumarate hydratase, class I: EHS13_24305; fumarate hydratase, class II: fumC (EHS13_30200).
- D-Glucose 1-phosphate <=> alpha-D-Glucose 6-phosphate (R00959, EC 5.4.2.2). Catalysed by phosphoglucomutase: EHS13_00440.
- alpha-D-Glucose 6-phosphate <=> beta-D-Glucose 6-phosphate (R02739, EC 5.3.1.9). Catalysed by glucose-6-phosphate isomerase: EHS13_21460, EHS13_26710; glucose-6-phosphate isomerase, archaeal: EHS13_16595.
- beta-D-Glucose 6-phosphate <=> D-Glucono-1,5-lactone 6-phosphate. beta-D-Glucose 6-phosphate + NADP+ <=> D-Glucono-1,5-lactone 6-phosphate + NADPH + H+ (R02736, EC 1.1.1.363, 1.1.1.49). Catalysed by glucose-6-phosphate 1-dehydrogenase: EHS13_06890, EHS13_21475.
- D-Glucono-1,5-lactone 6-phosphate <=> 6-Phospho-D-gluconate. D-Glucono-1,5-lactone 6-phosphate + H2O <=> 6-Phospho-D-gluconate (R02035, EC 3.1.1.31). Catalysed by 6-phosphogluconolactonase: EHS13_33825.
- 6-Phospho-D-gluconate <=> D-Ribulose 5-phosphate. 6-Phospho-D-gluconate + NADP+ <=> D-Ribulose 5-phosphate + CO2 + NADPH + H+ (R01528, EC 1.1.1.44). Catalysed by 6-phosphogluconate dehydrogenase: gndA (EHS13_19905), gndA (EHS13_21455).
- 6-Phospho-D-gluconate <=> D-Ribulose 5-phosphate. 6-Phospho-D-gluconate + NAD+ <=> D-Ribulose 5-phosphate + CO2 + NADH + H+ (R10221, EC 1.1.1.343). Catalysed by 6-phosphogluconate dehydrogenase: gndA.
- beta-D-Glucose 6-phosphate <=> D-Glucono-1,5-lactone 6-phosphate. beta-D-Glucose 6-phosphate + NAD+ <=> D-Glucono-1,5-lactone 6-phosphate + NADH + H+ (R10907, EC 1.1.1.363). Catalysed by glucose-6-phosphate 1-dehydrogenase: EHS13_06890, EHS13_21475.
- alpha-D-Glucose 6-phosphate <=> beta-D-Fructose 6-phosphate (R02740, EC 5.3.1.9). Catalysed by glucose-6-phosphate isomerase: EHS13_21460, EHS13_26710; glucose-6-phosphate isomerase, archaeal: EHS13_16595.
- alpha-D-Glucose 6-phosphate <=> D-Fructose 6-phosphate (R13199, EC 5.3.1.9). Catalysed by glucose-6-phosphate isomerase: EHS13_21460, EHS13_26710; glucose-6-phosphate isomerase, archaeal: EHS13_16595.
- D-Glucose 1-phosphate <=> D-Glucose 6-phosphate (R08639, EC 5.4.2.2). Catalysed by phosphoglucomutase: EHS13_00440.
- D-Glucose 6-phosphate <=> D-Glucose. ATP + D-Glucose <=> ADP + D-Glucose 6-phosphate (R00299, EC 2.7.1.2). Catalysed by glucokinase: EHS13_01995, EHS13_02850, EHS13_07930, EHS13_10165, EHS13_20715, EHS13_22805, EHS13_35410.
- D-Gluconic acid <=> 6-Phospho-D-gluconate. ATP + D-Gluconic acid <=> ADP + 6-Phospho-D-gluconate (R01737, EC 2.7.1.12). Catalysed by gluconokinase: EHS13_10515.
- D-Glucose 6-phosphate <=> D-Fructose 6-phosphate (R00771, EC 5.3.1.9). Catalysed by glucose-6-phosphate isomerase: EHS13_21460, EHS13_26710; glucose-6-phosphate isomerase, archaeal: EHS13_16595.
- 1D-myo-Inositol 3-phosphate <=> myo-Inositol. 1D-myo-Inositol 3-phosphate + H2O <=> myo-Inositol + Orthophosphate (R01187, EC 3.1.3.25). Catalysed by myo-inositol-1(or 4)-monophosphatase: EHS13_03780, EHS13_28730.
- myo-Inositol <=> 2,4,6/3,5-Pentahydroxycyclohexanone. myo-Inositol + NAD+ <=> 2,4,6/3,5-Pentahydroxycyclohexanone + NADH + H+ (R01183, EC 1.1.1.18). Catalysed by myo-inositol 2-dehydrogenase / D-chiro-inositol 1-dehydrogenase: EHS13_22685, iolG (EHS13_26640).
- Starch <=> Maltose + Dextrin. Starch <=> Dextrin + Maltose (R02112, EC 3.2.1.1). Catalysed by alpha-amylase: EHS13_07725.
- Maltodextrin <=> Maltose. Maltodextrin + H2O <=> Maltose (R11262, EC 3.2.1.1). Catalysed by alpha-amylase: EHS13_07725.
- L-Homoserine <=> O-Succinyl-L-homoserine. Succinyl-CoA + L-Homoserine <=> CoA + O-Succinyl-L-homoserine (R01777, EC 2.3.1.46). Catalysed by homoserine O-succinyltransferase/O-acetyltransferase: metA (EHS13_10225).
- O-Succinyl-L-homoserine <=> Succinate + L-Cystathionine. O-Succinyl-L-homoserine + L-Cysteine <=> L-Cystathionine + Succinate (R03260, EC 2.5.1.48). Catalysed by cystathionine gamma-synthase: EHS13_10230.
- Succinate <=> Succinyl-CoA. ATP + Succinate + CoA <=> ADP + Orthophosphate + Succinyl-CoA (R00405, EC 6.2.1.5). Catalysed by succinyl-CoA synthetase alpha subunit: sucD (EHS13_15695); succinyl-CoA synthetase beta subunit: EHS13_15690.
- Succinate <=> Fumarate. Quinone + Succinate <=> Hydroquinone + Fumarate (R02164, EC 1.3.5.1). Catalysed by succinate dehydrogenase flavoprotein subunit: sdhA (EHS13_08145); succinate dehydrogenase iron-sulfur subunit: sdhB (EHS13_08150); succinate dehydrogenase cytochrome b subunit: EHS13_08140, EHS13_14875.
- L-Threonine <=> 2-Oxobutanoate. L-Threonine <=> 2-Oxobutanoate + Ammonia (R00996, EC 4.3.1.19). Catalysed by threonine dehydratase: ilvA.
- Fe-coproporphyrin III <=> Coproporphyrin III. Fe-coproporphyrin III + 2 H+ <=> Coproporphyrin III + Fe2+ (R11329, EC 4.99.1.9). Catalysed by protoporphyrin/coproporphyrin ferrochelatase: EHS13_11020.
- Aminofructose 6-phosphate <=> Iminoerythrose 4-phosphate. Aminofructose 6-phosphate + D-Ribose 5-phosphate <=> Iminoerythrose 4-phosphate + Sedoheptulose 7-phosphate (R06590, EC 2.2.1.1). Catalysed by transketolase: tkt, EHS13_28050, EHS13_28055.
- AMP <=> ADP. ATP + AMP <=> 2 ADP (R00127, EC 2.7.4.3). Catalysed by adenylate kinase: EHS13_01235.
- IMP <=> 1-(5'-Phosphoribosyl)-5-formamido-4-imidazolecarboxamide. IMP + H2O <=> 1-(5'-Phosphoribosyl)-5-formamido-4-imidazolecarboxamide (R01127, EC 3.5.4.10). Catalysed by phosphoribosylaminoimidazolecarboxamide formyltransferase / IMP cyclohydrolase: purH (EHS13_04010).
- IMP <=> Xanthosine 5'-phosphate. IMP + NAD+ + H2O <=> Xanthosine 5'-phosphate + NADH + H+ (R01130, EC 1.1.1.205). Catalysed by IMP dehydrogenase: EHS13_33245.
- Xanthosine 5'-phosphate <=> Xanthine. Xanthosine 5'-phosphate + Diphosphate <=> Xanthine + 5-Phospho-alpha-D-ribose 1-diphosphate (R02142, EC 2.4.2.22, 2.4.2.8). Catalysed by hypoxanthine phosphoribosyltransferase: hpt (EHS13_01595); xanthine phosphoribosyltransferase: EHS13_18770, EHS13_22165.
- Xanthosine 5'-phosphate <=> Xanthosine. Xanthosine 5'-phosphate + H2O <=> Xanthosine + Orthophosphate (R02719, EC 3.1.3.5). Catalysed by 5'-nucleotidase: EHS13_24530.
- Xanthosine <=> Xanthine. Xanthosine + Orthophosphate <=> Xanthine + alpha-D-Ribose 1-phosphate (R02297, EC 2.4.2.1). Catalysed by purine-nucleoside phosphorylase: EHS13_14395, EHS13_14400; purine/pyrimidine-nucleoside phosphorylase: EHS13_26755.
- L-Asparagine <=> L-Aspartate. L-Asparagine + H2O <=> L-Aspartate + Ammonia (R00485, EC 3.5.1.1). Catalysed by L-asparaginase: EHS13_12700.
- Sulfate <=> Adenylyl sulfate. ATP + Sulfate <=> Diphosphate + Adenylyl sulfate (R00529, EC 2.7.7.4). Catalysed by sulfate adenylyltransferase: sat (EHS13_01300).
- L-Asparagine <=> L-Aspartate. ATP + L-Aspartate + L-Glutamine + H2O <=> AMP + Diphosphate + L-Asparagine + L-Glutamate (R00578, EC 6.3.5.4). Catalysed by asparagine synthase (glutamine-hydrolysing): asnB (EHS13_08660), asnB (EHS13_24885).
- N-Acetylornithine <=> L-Ornithine. N-Acetylornithine + H2O <=> Acetate + L-Ornithine (R00669, EC 3.5.1.16). Catalysed by acetylornithine deacetylase: EHS13_12095.
- Ethanol <=> Acetaldehyde. Ethanol + NAD+ <=> Acetaldehyde + NADH + H+ (R00754, EC 1.1.1.1). Catalysed by S-(hydroxymethyl)glutathione dehydrogenase / alcohol dehydrogenase: EHS13_30660; acetaldehyde dehydrogenase / alcohol dehydrogenase: EHS13_29470.
- 5-Phosphoribosylamine <=> 5-Phospho-alpha-D-ribose 1-diphosphate. 5-Phosphoribosylamine + Diphosphate + L-Glutamate <=> L-Glutamine + 5-Phospho-alpha-D-ribose 1-diphosphate + H2O (R01072, EC 2.4.2.14). Catalysed by amidophosphoribosyltransferase: EHS13_03995.
- L-Leucine <=> 4-Methyl-2-oxopentanoate. L-Leucine + 2-Oxoglutarate <=> 4-Methyl-2-oxopentanoate + L-Glutamate (R01090, EC 2.6.1.42). Catalysed by branched-chain amino acid aminotransferase: ilvE, EHS13_29155.
- Butanoyl-CoA <=> Crotonoyl-CoA. Butanoyl-CoA + NAD+ <=> Crotonoyl-CoA + NADH + H+ (R01171, EC 1.3.1.44). Catalysed by enoyl-[acyl-carrier protein] reductase / trans-2-enoyl-CoA reductase (NAD+): EHS13_29180.
- alpha-D-Glucose <=> beta-D-Glucose (R01602, EC 5.1.3.3). Catalysed by aldose 1-epimerase: EHS13_15125, EHS13_30425.
- beta-D-Glucose <=> beta-D-Glucose 6-phosphate. ATP + beta-D-Glucose <=> ADP + beta-D-Glucose 6-phosphate (R01600, EC 2.7.1.2). Catalysed by glucokinase: EHS13_01995, EHS13_02850, EHS13_07930, EHS13_10165, EHS13_20715, EHS13_22805, EHS13_35410.
- Apo-[acyl-carrier protein] <=> Acyl-carrier protein. CoA + Apo-[acyl-carrier protein] <=> Adenosine 3',5'-bisphosphate + Acyl-carrier protein (R01625, EC 2.7.8.7). Catalysed by holo-[acyl-carrier protein] synthase: acpS (EHS13_28835).
- alpha-D-Glucose <=> alpha-D-Glucose 6-phosphate. ATP + alpha-D-Glucose <=> ADP + alpha-D-Glucose 6-phosphate (R01786, EC 2.7.1.2). Catalysed by glucokinase: EHS13_01995, EHS13_02850, EHS13_07930, EHS13_10165, EHS13_20715, EHS13_22805, EHS13_35410.
- N-Acetylornithine <=> N-Acetyl-L-glutamate 5-semialdehyde. N-Acetylornithine + 2-Oxoglutarate <=> N-Acetyl-L-glutamate 5-semialdehyde + L-Glutamate (R02283, EC 2.6.1.11). Catalysed by acetylornithine/N-succinyldiaminopimelate aminotransferase: EHS13_00680.
- (R,R)-Butane-2,3-diol <=> (R)-Acetoin. (R,R)-Butane-2,3-diol + NAD+ <=> (R)-Acetoin + NADH + H+ (R02946, EC 1.1.1.4). Catalysed by meso-butanediol dehydrogenase / (S,S)-butanediol dehydrogenase / diacetyl reductase: EHS13_08025.
- Links (S)-2-Methylbutanoyl-CoA and CoA. (S)-2-Methylbutanoyl-CoA + Enzyme N6-(dihydrolipoyl)lysine <=> CoA + [Dihydrolipoyllysine-residue (2-methylpropanoyl)transferase] S-(2-methylbutanoyl)dihydrolipoyllysine (R03174, EC 2.3.1.168). Catalysed by 2-oxoisovalerate dehydrogenase E2 component (dihydrolipoyl transacylase): EHS13_14325.
- (S,S)-Butane-2,3-diol <=> (S)-Acetoin. (S,S)-Butane-2,3-diol + NAD+ <=> (S)-Acetoin + NADH + H+ (R03707, EC 1.1.1.76). Catalysed by meso-butanediol dehydrogenase / (S,S)-butanediol dehydrogenase / diacetyl reductase: EHS13_08025.
- 5-Phosphoribosylamine <=> 5'-Phosphoribosylglycinamide. ATP + 5-Phosphoribosylamine + Glycine <=> ADP + Orthophosphate + 5'-Phosphoribosylglycinamide (R04144, EC 6.3.4.13). Catalysed by phosphoribosylamine---glycine ligase: purD (EHS13_04015).
- 5'-Phosphoribosylglycinamide <=> 5'-Phosphoribosyl-N-formylglycinamide. 10-Formyltetrahydrofolate + 5'-Phosphoribosylglycinamide <=> Tetrahydrofolate + 5'-Phosphoribosyl-N-formylglycinamide (R04325, EC 2.1.2.2). Catalysed by phosphoribosylglycinamide formyltransferase 1: purN (EHS13_04005).
- 5'-Phosphoribosyl-N-formylglycinamide <=> 2-(Formamido)-N1-(5'-phosphoribosyl)acetamidine. ATP + 5'-Phosphoribosyl-N-formylglycinamide + L-Glutamine + H2O <=> ADP + Orthophosphate + 2-(Formamido)-N1-(5'-phosphoribosyl)acetamidine + L-Glutamate (R04463, EC 6.3.5.3). Catalysed by phosphoribosylformylglycinamidine synthase subunit PurS: purS (EHS13_03980); phosphoribosylformylglycinamidine synthase subunit PurQ / glutaminase: purQ; phosphoribosylformylglycinamidine synthase subunit PurL: purL (EHS13_03990).
- 2-(Formamido)-N1-(5'-phosphoribosyl)acetamidine <=> Aminoimidazole ribotide. ATP + 2-(Formamido)-N1-(5'-phosphoribosyl)acetamidine <=> ADP + Orthophosphate + Aminoimidazole ribotide (R04208, EC 6.3.3.1). Catalysed by phosphoribosylformylglycinamidine cyclo-ligase: EHS13_04000, EHS13_29165.
- Aminoimidazole ribotide <=> 5-Carboxyamino-1-(5-phospho-D-ribosyl)imidazole. ATP + Aminoimidazole ribotide + HCO3- <=> ADP + Orthophosphate + 5-Carboxyamino-1-(5-phospho-D-ribosyl)imidazole (R07404, EC 6.3.4.18). Catalysed by 5-(carboxyamino)imidazole ribonucleotide synthase: purK (EHS13_03965).
- 5-Carboxyamino-1-(5-phospho-D-ribosyl)imidazole <=> 1-(5-Phospho-D-ribosyl)-5-amino-4-imidazolecarboxylate (R07405, EC 5.4.99.18). Catalysed by 5-(carboxyamino)imidazole ribonucleotide mutase: purE (EHS13_03960).
- 1-(5-Phospho-D-ribosyl)-5-amino-4-imidazolecarboxylate <=> 1-(5'-Phosphoribosyl)-5-amino-4-(N-succinocarboxamide)-imidazole. ATP + 1-(5-Phospho-D-ribosyl)-5-amino-4-imidazolecarboxylate + L-Aspartate <=> ADP + Orthophosphate + 1-(5'-Phosphoribosyl)-5-amino-4-(N-succinocarboxamide)-imidazole (R04591, EC 6.3.2.6). Catalysed by phosphoribosylaminoimidazole-succinocarboxamide synthase: EHS13_03975.
- 1-(5'-Phosphoribosyl)-5-amino-4-(N-succinocarboxamide)-imidazole <=> 1-(5'-Phosphoribosyl)-5-amino-4-imidazolecarboxamide. 1-(5'-Phosphoribosyl)-5-amino-4-(N-succinocarboxamide)-imidazole <=> Fumarate + 1-(5'-Phosphoribosyl)-5-amino-4-imidazolecarboxamide (R04559, EC 4.3.2.2). Catalysed by adenylosuccinate lyase: purB (EHS13_03970).
- 1-(5'-Phosphoribosyl)-5-amino-4-imidazolecarboxamide <=> 1-(5'-Phosphoribosyl)-5-formamido-4-imidazolecarboxamide. 10-Formyltetrahydrofolate + 1-(5'-Phosphoribosyl)-5-amino-4-imidazolecarboxamide <=> Tetrahydrofolate + 1-(5'-Phosphoribosyl)-5-formamido-4-imidazolecarboxamide (R04560, EC 2.1.2.3). Catalysed by phosphoribosylaminoimidazolecarboxamide formyltransferase / IMP cyclohydrolase: purH.
- 5'-Phosphoribosylglycinamide <=> 5'-Phosphoribosyl-N-formylglycinamide. Formate + ATP + 5'-Phosphoribosylglycinamide <=> ADP + Orthophosphate + 5'-Phosphoribosyl-N-formylglycinamide (R06974, EC 6.3.1.21). Catalysed by phosphoribosylglycinamide formyltransferase 2: EHS13_24620.
- 2-Octaprenyl-6-methoxy-1,4-benzoquinone <=> 2-Octaprenyl-3-methyl-6-methoxy-1,4-benzoquinone. 2-Octaprenyl-6-methoxy-1,4-benzoquinone + S-Adenosyl-L-methionine <=> 2-Octaprenyl-3-methyl-6-methoxy-1,4-benzoquinone + S-Adenosyl-L-homocysteine (R04990). Catalysed by demethylmenaquinone methyltransferase / 2-methoxy-6-polyprenyl-1,4-benzoquinol methylase: EHS13_19295.
- 3-Hydroxyethylbacteriochlorophyllide a <=> Bacteriochlorophyllide a. 3-Hydroxyethylbacteriochlorophyllide a + NAD+ <=> Bacteriochlorophyllide a + NADH + H+ (R09055, EC 1.1.1.396). Catalysed by bacteriochlorophyllide a dehydrogenase: EHS13_04565.
- meso-2,3-Butanediol <=> (R)-Acetoin. meso-2,3-Butanediol + NAD+ <=> (R)-Acetoin + NADH + H+ (R10505, EC 1.1.1.-). Catalysed by meso-butanediol dehydrogenase / (S,S)-butanediol dehydrogenase / diacetyl reductase: EHS13_08025.
- UDP-glucose <=> D-Glucose 1-phosphate. UTP + D-Glucose 1-phosphate <=> Diphosphate + UDP-glucose (R00289, EC 2.7.7.9). Catalysed by UTP--glucose-1-phosphate uridylyltransferase: galU (EHS13_05575), galU (EHS13_08550), EHS13_10745, galU (EHS13_19710), galU (EHS13_21250).
- D-Fructose <=> D-Fructose 6-phosphate. ATP + D-Fructose <=> ADP + D-Fructose 6-phosphate (R00760, EC 2.7.1.4). Catalysed by fructokinase: EHS13_14840, EHS13_16570, EHS13_31565.
- Sucrose <=> D-Fructose. Sucrose + H2O <=> D-Fructose + D-Glucose (R00801, EC 3.2.1.20, 3.2.1.26). Catalysed by alpha-glucosidase: EHS13_02390; beta-fructofuranosidase: EHS13_34155.
- (S)-3-Methyl-2-oxopentanoic acid + Enzyme N6-(lipoyl)lysine <=> [Dihydrolipoyllysine-residue (2-methylpropanoyl)transferase] S-(2-methylbutanoyl)dihydrolipoyllysine + CO2 (R04225, EC 1.2.4.4). Catalysed by 2-oxoisovalerate dehydrogenase E1 component subunit alpha: EHS13_14315; 2-oxoisovalerate dehydrogenase E1 component subunit beta: EHS13_14320.
- Enzyme N6-(dihydrolipoyl)lysine + NAD+ <=> Enzyme N6-(lipoyl)lysine + NADH + H+ (R07618, EC 1.8.1.4). Catalysed by dihydrolipoyl dehydrogenase: lpdA.

## Other genes on the map
- EHS13_34415: nitric oxide synthase [K00491; EC 1.14.14.47]
- EHS13_03125: pyruvate [K01006; EC 2.7.9.1]
- plsX (EHS13_15540): phosphate acyltransferase PlsX [K03621; EC 2.3.1.274]
- aguB (EHS13_34585): N-carbamoylputrescine amidase [K12251; EC 3.5.1.53]

The pathway described above: Biosynthesis of secondary metabolites - Paenibacillus psychroresistens
KEGG pathway ppsc01110

## Modules complete in this genome
- Lysine biosynthesis, DAP aminotransferase pathway, aspartate => lysine (M00527)
- Valine/isoleucine biosynthesis, pyruvate => valine / 2-oxobutanoate => isoleucine (M00019)
- Cysteine biosynthesis, serine => cysteine (M00021)
- Shikimate pathway, phosphoenolpyruvate + erythrose-4P => chorismate (M00022)
- Tryptophan biosynthesis, chorismate => tryptophan (M00023)
- Riboflavin biosynthesis, plants and bacteria, GTP => riboflavin/FMN/FAD (M00125)
- Histidine biosynthesis, PRPP => histidine (M00026)
- Pantothenate biosynthesis, valine/L-aspartate => pantothenate (M00119)
- Threonine biosynthesis, aspartate => homoserine => threonine (M00018)
- Leucine biosynthesis, 2-oxoisovalerate => 2-oxoisocaproate (M00432)
- Siroheme biosynthesis, glutamyl-tRNA => siroheme (M00846)
- dTDP-L-Rha biosynthesis, Glc-1P => dTDP-L-Rha (M00793)

## Related pathways
- Glycolysis / Gluconeogenesis; Citrate cycle (TCA cycle); Pentose phosphate pathway; Ascorbate and aldarate metabolism; Ubiquinone and other terpenoid-quinone biosynthesis; Arginine biosynthesis; Purine metabolism; Alanine, aspartate and glutamate metabolism; Glycine, serine and threonine metabolism; Monobactam biosynthesis; Cysteine and methionine metabolism; Valine, leucine and isoleucine degradation; Valine, leucine and isoleucine biosynthesis; Lysine biosynthesis; Carbapenem biosynthesis; Histidine metabolism; Tryptophan metabolism; Phenylalanine, tyrosine and tryptophan biosynthesis; Novobiocin biosynthesis; Phosphonate and phosphinate metabolism; Cyanoamino acid metabolism; Starch and sucrose metabolism; Streptomycin biosynthesis; Polyketide sugar unit biosynthesis; Acarbose and validamycin biosynthesis; Glycerophospholipid metabolism; Glyoxylate and dicarboxylate metabolism; Butanoate metabolism; Riboflavin metabolism; Pantothenate and CoA biosynthesis; Porphyrin metabolism; Terpenoid backbone biosynthesis; Biosynthesis of various other secondary metabolites; Biosynthesis of various plant secondary metabolites
